Oxidative Phosphorylation in an organism or community that the file does not name
Subsystem of NT5049 (franciscozorrilla/melanie_screen_GEMs), a genome-scale metabolic model of an organism or community that the file does not name. It holds 24 reactions and 33 genes.
The model file names no subsystems; reactions are grouped by the subsystem or pathway that their identifiers have in BiGG, VMH, KEGG or MetaCyc, so a group may be only a fragment of its pathway.

- ADP [cytosol] + Phosphate [cytosol] + 4 H+ [periplasm] → ATP [cytosol] + 3 H+ [cytosol] + H2O [cytosol]. ATP synthase (four protons for one ATP) (periplasm) (EC 3.6.3.14), encoded by (NZ_LR699004_1_3273 and NZ_LR699004_1_3280) or (NZ_LR699004_1_3273 and NZ_LR699004_1_3278 and NZ_LR699004_1_3280) or (NZ_LR699004_1_3274 and NZ_LR699004_1_3277 and NZ_LR699004_1_3280) or (NZ_LR699004_1_3273 and NZ_LR699004_1_3274 and NZ_LR699004_1_3280 and NZ_LR699004_1_3281).
- ATP [cytosol] + H2O [cytosol] + Calcium [extracellular space] → ADP [cytosol] + Calcium [cytosol] + H+ [cytosol] + Phosphate [cytosol]. Calcium transport via ABC system (EC 3.6.3.8), encoded by NZ_LR699004_1_1010.
- 2 H+ [cytosol] + 0.5 O2 [cytosol] + Ubiquinol-8 [cytosol] → H2O [cytosol] + Ubiquinone-8 [cytosol] + 2 H+ [extracellular space]. Cytochrome oxidase bd (ubiquinol-8: 2 protons), encoded by NZ_LR699004_1_3154 or (NZ_LR699004_1_3153 and NZ_LR699004_1_3154).
- 2 H+ [cytosol] + 0.5 O2 [cytosol] + Ubiquinol-8 [cytosol] → H2O [cytosol] + Ubiquinone-8 [cytosol] + 2 H+ [periplasm]. Cytochrome oxidase bd (ubiquinol-8: 2 protons) (periplasm), encoded by NZ_LR699004_1_3153 or NZ_LR699004_1_3154 or (NZ_LR699004_1_3153 and NZ_LR699004_1_3154).
- L-Lactate + Ubiquinone-8 → Pyruvate + Ubiquinol-8 in the cytosol. L-Lactate dehydrogenase (ubiquinone) (EC 1.1.2.3), encoded by NZ_LR699004_1_3165 and NZ_LR699004_1_3166.
- 4 H+ [cytosol] + NADH [cytosol] + Ubiquinone-8 [cytosol] → NAD+ [cytosol] + Ubiquinol-8 [cytosol] + 3 H+ [extracellular space]. NADH dehydrogenase (ubiquinone-8 & 3 protons) (EC 1.6.5.3), encoded by NZ_LR699004_1_1785 and NZ_LR699004_1_1786 and NZ_LR699004_1_1788.
- 4 H+ [cytosol] + NADH [cytosol] + Ubiquinone-8 [cytosol] → NAD+ [cytosol] + Ubiquinol-8 [cytosol] + 3 H+ [periplasm]. NADH dehydrogenase (ubiquinone-8 & 3 protons) (periplasm) (EC 1.6.5.3), encoded by (NZ_LR699004_1_1785 and NZ_LR699004_1_1788) or (NZ_LR699004_1_1785 and NZ_LR699004_1_1786 and NZ_LR699004_1_1788).
- 2-Demethylmenaquinone 8 [cytosol] + 4 H+ [cytosol] + NADH [cytosol] → 2-Demethylmenaquinol 8 [cytosol] + NAD+ [cytosol] + 3 H+ [periplasm]. NADH dehydrogenase (demethylmenaquinone-8 & 3 protons) (periplasm) (EC 1.6.5.3), encoded by (NZ_LR699004_1_1785 and NZ_LR699004_1_1788) or (NZ_LR699004_1_1785 and NZ_LR699004_1_1786 and NZ_LR699004_1_1788).
- H+ + NADH + Ubiquinone → NAD+ + Ubiquinol in the cytosol. NADH2r, encoded by NZ_LR699004_1_1788.
- H+ + NADH + Ubiquinone-8 → NAD+ + Ubiquinol-8 in the cytosol. NADH dehydrogenase (ubiquinone-8 ), encoded by NZ_LR699004_1_1780 or NZ_LR699004_1_1788 or NZ_LR699004_1_3308.
- 2-Demethylmenaquinone 8 [cytosol] + 3.8 H+ [cytosol] + NADH [cytosol] → 2-Demethylmenaquinol 8 [cytosol] + NAD+ [cytosol] + 2.8 H+ [extracellular space]. NADH dehydrogenase (demethylmenaquinone-8 & 2.8 protons) (EC 1.6.5.3), encoded by NZ_LR699004_1_1785 and NZ_LR699004_1_1786 and NZ_LR699004_1_1788.
- 2-Demethylmenaquinone 8 + H+ + NADH → 2-Demethylmenaquinol 8 + NAD+ in the cytosol. NADH dehydrogenase (demethylmenaquinone-8 & 0 protons), encoded by NZ_LR699004_1_1788 or NZ_LR699004_1_3308.
- H+ + NADPH + Ubiquinone-8 → NADP+ + Ubiquinol-8 in the cytosol. NADPH Quinone Reductase (Ubiquinone-8), encoded by NZ_LR699004_1_681.
- 2-Demethylmenaquinone 8 + H+ + NADPH → 2-Demethylmenaquinol 8 + NADP+ in the cytosol. NADPH Quinone Reductase (2-Demethylmenaquinone-8), encoded by NZ_LR699004_1_681.
- H+ + NADPH + Oxidized thioredoxin → NADP+ + Reduced thioredoxin in the cytosol. Thioredoxin reductase (NADPH) (EC 1.8.1.9), encoded by NZ_LR699004_1_1002 or NZ_LR699004_1_2029 or NZ_LR699004_1_2307 or NZ_LR699004_1_2453 or NZ_LR699004_1_3976 or NZ_LR699004_1_824 or (NZ_LR699004_1_1002 and NZ_LR699004_1_3976) or (NZ_LR699004_1_1930 and NZ_LR699004_1_2124) or (NZ_LR699004_1_1930 and NZ_LR699004_1_3976) or (NZ_LR699004_1_2307 and NZ_LR699004_1_3976) or (NZ_LR699004_1_2452 and NZ_LR699004_1_3976).
- 2 H+ [cytosol] + Menaquinol 8 [cytosol] + 0.5 O2 [cytosol] → H2O [cytosol] + Menaquinone 8 [cytosol] + 2 H+ [periplasm]. Cytochrome oxidase bd (menaquinol-8: 2 protons) (periplasm), encoded by NZ_LR699004_1_3154 or (NZ_LR699004_1_3153 and NZ_LR699004_1_4506).
- L-Lactate + Menaquinone 8 → Menaquinol 8 + Pyruvate in the cytosol. L-Lactate dehydrogenase (menaquinone) (EC 1.1.2.3), encoded by NZ_LR699004_1_3165 and NZ_LR699004_1_3166.
- H+ + Menaquinone 8 + NADH → Menaquinol 8 + NAD+ in the cytosol. NADH dehydrogenase (menaquinone-8 & 0 protons), encoded by NZ_LR699004_1_1788 or NZ_LR699004_1_3308.
- 4 H+ [cytosol] + Menaquinone 8 [cytosol] + NADH [cytosol] → Menaquinol 8 [cytosol] + NAD+ [cytosol] + 3 H+ [periplasm]. NADH dehydrogenase (menaquinone-8 & 3 protons) (periplasm) (EC 1.6.5.3), encoded by (NZ_LR699004_1_1785 and NZ_LR699004_1_1788) or (NZ_LR699004_1_1785 and NZ_LR699004_1_1786 and NZ_LR699004_1_1787) or (NZ_LR699004_1_1785 and NZ_LR699004_1_1786 and NZ_LR699004_1_1788) or (NZ_LR699004_1_1780 and NZ_LR699004_1_1781 and NZ_LR699004_1_1782 and NZ_LR699004_1_1784 and NZ_LR699004_1_1786 and NZ_LR699004_1_1788).
- 3 H+ [cytosol] + Menaquinone 8 [cytosol] + NADH [cytosol] → Menaquinol 8 [cytosol] + NAD+ [cytosol] + 2 H+ [extracellular space]. NADH dehydrogenase (menaquinone-8 & 2 protons) (EC 1.6.5.3), encoded by NZ_LR699004_1_1785 and NZ_LR699004_1_1786 and NZ_LR699004_1_1788.
- H+ + Menaquinone 8 + NADPH → Menaquinol 8 + NADP+ in the cytosol. NADPH Quinone Reductase (Menaquinone-8), encoded by NZ_LR699004_1_681.
- 0.5 O2 + Plastoquinol → H2O + Plastoquinone in the periplasm. Cytochrome oxidase bd (plastocianine-8  2 protons) (periplasm), no gene assigned.
- 4 H+ [cytosol] + NADPH [cytosol] + Plastoquinone [periplasm] → NADP+ [cytosol] + 3 H+ [periplasm] + Plastoquinol [periplasm]. NAD(P)H dehydrogenase (plastoquinone-8 & 3 protons) (periplasm), encoded by (NZ_LR699004_1_1780 and NZ_LR699004_1_1783 and NZ_LR699004_1_1786 and NZ_LR699004_1_1788 and NZ_LR699004_1_1789) or (NZ_LR699004_1_1780 and NZ_LR699004_1_1781 and NZ_LR699004_1_1783 and NZ_LR699004_1_1786 and NZ_LR699004_1_1788 and NZ_LR699004_1_1789).
- 4 H+ [cytosol] + NADH [cytosol] + Plastoquinone [periplasm] → NAD+ [cytosol] + 3 H+ [periplasm] + Plastoquinol [periplasm]. NAD(P)H dehydrogenase (plastoquinone-8 & 3 protons) (periplasm), encoded by (NZ_LR699004_1_1780 and NZ_LR699004_1_1783 and NZ_LR699004_1_1786 and NZ_LR699004_1_1788 and NZ_LR699004_1_1789) or (NZ_LR699004_1_1780 and NZ_LR699004_1_1781 and NZ_LR699004_1_1783 and NZ_LR699004_1_1786 and NZ_LR699004_1_1788 and NZ_LR699004_1_1789).

Genes: NZ_LR699004_1_3273, NZ_LR699004_1_3280, NZ_LR699004_1_3278, NZ_LR699004_1_3274, NZ_LR699004_1_3277, NZ_LR699004_1_3281, NZ_LR699004_1_1010, NZ_LR699004_1_3154, NZ_LR699004_1_3153, NZ_LR699004_1_4506, NZ_LR699004_1_3165, NZ_LR699004_1_3166, NZ_LR699004_1_1788, NZ_LR699004_1_3308, NZ_LR699004_1_1785, NZ_LR699004_1_1786, NZ_LR699004_1_1787, NZ_LR699004_1_1780, NZ_LR699004_1_1781, NZ_LR699004_1_1782, NZ_LR699004_1_1784, NZ_LR699004_1_681, NZ_LR699004_1_1783, NZ_LR699004_1_1789, NZ_LR699004_1_1002, NZ_LR699004_1_2029, NZ_LR699004_1_2307, NZ_LR699004_1_2453, NZ_LR699004_1_3976, NZ_LR699004_1_824, NZ_LR699004_1_1930, NZ_LR699004_1_2124, NZ_LR699004_1_2452